Glutathione metabolism in Blautia gnavus ERR1203926
Subsystem of AGORA2 Blautia gnavus ERR1203926, a genome-scale metabolic model of Blautia gnavus ERR1203926, version 2.01. It holds 4 reactions and 3 genes.

1. Alanyl Aminopeptidase (Cys-Gly) (AMPTASECG), EC 3.4.11.1, 3.4.11.2, 3.4.11.23, 3.4.13.-, 3.4.13.18
   L-cysteinylglycine + H2O -> L-cysteine + Glycine  (cytosol)
   Genes: ERR1203926.contigs.RAST.CDS.964 or ERR1203926.contigs.RAST.CDS.218 or ERR1203926.contigs.RAST.CDS.3137

2. Gamma-Glutamylcysteine Synthetase (GLUCYS), EC 6.3.2.2
   ATP + L-cysteine + L-glutamate -> ADP + gamma-L-Glutamyl-L-cysteine + H+ + phosphate  (cytosol)

3. Glutathione Synthetase (GTHS), EC 6.3.2.3
   ATP + gamma-L-Glutamyl-L-cysteine + Glycine -> ADP + Reduced glutathione + H+ + phosphate  (cytosol)

4. Gamma-glutamyltransferase (GGTA), EC 2.3.2.2
   L-cysteinylglycine + L-glutamate -> Reduced glutathione + H2O  (cytosol)